One subsystem of M14_S347.asm1 (Gibbons-Lab/2023_cdiff_venturelli), a genome-scale metabolic model of an organism or community that the file does not name: 16 reactions and 16 genes.
The model file names no subsystems; reactions are grouped by the subsystem or pathway that their identifiers have in BiGG, VMH, KEGG or MetaCyc, so a group may be only a fragment of its pathway.

- O Acetyl L homoserine + Hydrogen sulfide => Acetate + H+ + L-Homocysteine in the cytosol. O acetylhomoserine  thiol  lyase (EC 2.5.1.49), encoded by M14_S347_k141_189_27. Rhea 27822, 27823; KEGG R01287; MetaNetX MNXR95631.
- O Acetyl L homoserine + L-Cysteine <=> Acetate + L-Cystathionine + H+ in the cytosol. Metb1 (rev) (EC 2.5.1.48), no gene assigned. Rhea 30931, 30932; KEGG R03217; MetaNetX MNXR95637.
- L-Cystathionine + H2O => L-Homocysteine + Ammonium + Pyruvate in the cytosol. Cystathionine b-lyase (EC 4.4.1.8), encoded by M14_S347_k141_134_24 or M14_S347_k141_207_213 or M14_S347_k141_309_64 or M14_S347_k141_59_66. Rhea 13965, 13966; KEGG R01286; MetaNetX MNXR96469.
- S-Adenosyl-L-homocysteine + H2O <=> Adenosine + L-Homocysteine in the cytosol. Adenosylhomocysteinase (EC 3.3.1.1), encoded by M14_S347_k141_287_56. Rhea 21708, 21709; KEGG R00192; MetaNetX MNXR95492.
- L-Homocysteine + L-Serine => L-Cystathionine + H2O in the cytosol. Cystathionine beta synthase (EC 4.2.1.22), encoded by M14_S347_k141_108_167. Rhea 10112, 10113; KEGG R01290; MetaNetX MNXR97019.
- S-Adenosyl-L-methionine + L-Homocysteine => S-Adenosyl-L-homocysteine + H+ + L-Methionine in the cytosol. Homocysteine S-methyltransferase (EC 2.1.1.10), encoded by M14_S347_k141_219_45 or M14_S347_k141_232_7. Rhea 21820, 21821; KEGG R00650; MetaNetX MNXR100577.
- S-Adenosyl-L-homocysteine + H2O => Adenine + S-Ribosyl-L-homocysteine in the cytosol. S-adenosylhomocysteine nucleosidase (EC 3.2.2.9), encoded by M14_S347_k141_287_56. Rhea 17805, 17806; KEGG R00194; MetaNetX MNXR95625.
- S-Ribosyl-L-homocysteine => 4,5-dihydroxy-2,3-pentanedione + L-Homocysteine in the cytosol. S-ribosylhomocysteine cleavage enzyme (EC 4.4.1.21), encoded by M14_S347_k141_232_9. Rhea 17753, 17754; KEGG R01291; MetaNetX MNXR104026.
- 4,5-dihydroxy-2,3-pentanedione => H2O + 4-hydroxy-5-methyl-3(2H)-furanone in the cytosol. 4,5-dihydroxy-2,3-pentanedione cyclization (spontaneous), spontaneous (no gene). MetaNetX MNXR97441.
- 5-Methyltetrahydrofolate + L-Homocysteine => H+ + L-Methionine + 5,6,7,8-Tetrahydrofolate in the cytosol. Methionine synthase (EC 2.1.1.13), encoded by M14_S347_k141_108_98 or M14_S347_k141_232_7. Rhea 11172, 11173; KEGG R00946; MetaNetX MNXR101481.
- ATP + H2O + L-Methionine => S-Adenosyl-L-methionine + Phosphate + Diphosphate in the cytosol. Methionine adenosyltransferase (EC 2.5.1.6), encoded by M14_S347_k141_6_203. Rhea 21080, 21081; KEGG R00177; MetaNetX MNXR101407.
- S-Adenosyl-L-methionine + Cytosine <=> 5-Methylcytosine + S-Adenosyl-L-homocysteine + H+ in the cytosol. Cytosine 5 methyltransferase (EC 2.1.1.37), encoded by M14_S347_k141_215_61. MetaNetX MNXR97062.
- H2O + L-Methionine => 2-Oxobutanoate + Methanethiol + Ammonium in the cytosol. Methionine g lyase (EC 4.4.1.11), encoded by M14_S347_k141_140_28. Rhea 23800, 23801; KEGG R00654; MetaNetX MNXR101474.
- O Acetyl L homoserine + Methanethiol => Acetate + H+ + L-Methionine in the cytosol. O acetylhomoserine  thiol  lyase (EC 2.5.1.49), encoded by M14_S347_k141_108_274 and M14_S347_k141_189_27. Rhea 10048, 10049; KEGG R00651; MetaNetX MNXR95634.
- L-Homoserine + Succinyl-CoA => CoA + O-Succinyl-L-homoserine in the cytosol. Homoserine O-succinyltransferase (EC 2.3.1.46), encoded by M14_S347_k141_189_26. Rhea 22008, 22009; KEGG R01777; MetaNetX MNXR100741.
- L-Cysteine + O-Succinyl-L-homoserine => L-Cystathionine + H+ + Succinate in the cytosol. O-succinylhomoserine lyase (L-cysteine) (EC 2.5.1.48), encoded by M14_S347_k141_189_27. Rhea 20397, 20398; KEGG R03260; MetaNetX MNXR104380.

Subsystem: Methionine Metabolism